Methane metabolism in Escherichia coli MS 45 1
Subsystem of AGORA2 Escherichia coli MS 45 1, a genome-scale metabolic model of Escherichia coli MS 45 1, version 2.01. It holds 5 reactions and 6 genes.

1. 6-phospho-3-hexuloisomerase (6P3HXI), EC 5.3.1.27
   D-arabino-6-Phospho-hex-3-ulose <-> D-Fructose 6-phosphate  (cytosol)
   Genes: WP_000339041.1 or (HMPREF9531_RS22670 or WP_001149592.1)
   MetaNetX MNXR85335

2. alpha,beta-Dihydroxyethyl-TPP:formaldehyde glycolaldehydetransferase (FALDGAT)
   alpha,beta-Dihydroxyethyl-ThDP + formaldehyde <-> glycerone + H+ + Thiamine diphosphate  (cytosol)
   Genes: WP_000006816.1

3. D-Xylulose-5-phosphate:formaldehyde glycolaldehydetransferase (X5PGAT)
   formaldehyde + D-xylulose 5-phosphate(2-) <-> glycerone + Glyceraldehyde 3-phosphate  (cytosol)
   Genes: WP_000006816.1

4. formaldehyde dehydrogenase (FALDH2), EC 1.1.1, 1.1.1.284
   hydroxymethylglutathione + NAD+ <-> S-formylglutathionate(1-) + H+ + NADH  (cytosol)
   Genes: HMPREF9531_RS16040 or WP_000842109.1
   MetaNetX MNXR2062

5. S-(hydroxymethyl)glutathione:NADP+ oxidoreductase (SHMGTyOX), EC 1.1.1.284
   S-(hydroxymethyl)glutathione(1-) + NADP+ <-> S-formylglutathionate(1-) + H+ + NADPH  (cytosol)
   Genes: WP_000842109.1 or HMPREF9531_RS16040
   MetaNetX MNXR8605